One subsystem of AGORA2 Bacillus cereus VDM006, a genome-scale metabolic model of Bacillus cereus VDM006, version 2.01: 3 reactions and 19 genes.

1. Superoxide Dismutase, EC 1.15.1.1
   2 H+ + 2 superoxide => Hydrogen peroxide + O2  (cytosol)
   Genes: KOW_RS21565 or KOW_RS06945 or KOW_RS24610 or WP_016132148.1

2. hydrogen peroxide reductase (thioredoxin), EC 1.11.1.7
   Hydrogen peroxide + Reduced thioredoxin => 2 H2O + Oxidized thioredoxin  (cytosol)
   Genes: KOW_RS10895 or KOW_RS22700 or WP_016116309.1 or KOW_RS17545 or KOW_RS10840 or WP_016113015.1 or KOW_RS03885 or WP_016113983.1 or WP_033671162.1 or KOW_RS00060 or KOW_RS06560 or KOW_RS10315 or WP_003199933.1

3. Hydrogen-Peroxide:Hydrogen-Peroxide Oxidoreductase Ec:1.11.1.6
   2 Hydrogen peroxide => 2 H2O + O2  (cytosol)
   Genes: (WP_016113754.1 or KOW_RS05430) or (KOW_RS05430 or WP_016113754.1)

Genes: KOW_RS21565, KOW_RS06945, KOW_RS24610, WP_016132148.1, KOW_RS10895, KOW_RS22700, WP_016116309.1, KOW_RS17545, KOW_RS10840, WP_016113015.1, KOW_RS03885, WP_016113983.1, WP_033671162.1, KOW_RS00060, KOW_RS06560, KOW_RS10315, WP_003199933.1, WP_016113754.1, KOW_RS05430

Subsystem: ROS detoxification